One subsystem of EMBL GEMs Lactobacillus apis Hma11, a genome-scale metabolic model of Lactobacillus apis Hma11: 10 reactions and 5 genes.
The model file names no subsystems; reactions are grouped by the subsystem or pathway that their identifiers have in BiGG, VMH, KEGG or MetaCyc, so a group may be only a fragment of its pathway.

1. 4-aminobutyrate transaminase, EC 2.6.1.19
   4-Aminobutanoate + 2-Oxoglutarate → L-Glutamate + Succinic semialdehyde  (cytosol)

2. Succinate-semialdehyde dehydrogenase (NAD), EC 1.2.1.24
   H2O + NAD+ + Succinic semialdehyde → 2 H+ + NADH + Succinate  (cytosol)
   Genes: WP_046306058.1

3. Succinate-semialdehyde dehydrogenase (NADP), EC 1.2.1.79
   H2O + NADP+ + Succinic semialdehyde → 2 H+ + NADPH + Succinate  (cytosol)
   Genes: WP_046306058.1

4. Carbamoyl-phosphate synthase (glutamine-hydrolysing), EC 6.3.5.5
   2 ATP + L-Glutamine + H2O + Bicarbonate → 2 ADP + Carbamoyl phosphate + L-Glutamate + 2 H+ + Phosphate  (cytosol)
   Genes: WP_046307203.1 and WP_046307204.1

5. Ornithine carbamoyltransferase, EC 2.1.3.3
   Carbamoyl phosphate + Ornithine ⇌ L-Citrulline + H+ + Phosphate  (cytosol)
   Genes: WP_046306512.1

6. Ornithine transaminase, EC 2.6.1.13
   2-Oxoglutarate + Ornithine → L-Glutamate + L-Glutamate 5-semialdehyde  (cytosol)

7. L-glutamate 5-semialdehyde dehydratase (spontaneous)
   L-Glutamate 5-semialdehyde → 1-Pyrroline-5-carboxylate + H+ + H2O  (cytosol)
   Genes: none (spontaneous)

8. Pyrroline-5-carboxylate reductase, EC 1.5.1.2
   1-Pyrroline-5-carboxylate + 2 H+ + NADPH → NADP+ + L-Proline  (cytosol)
   Genes: WP_046305794.1

9. Pyrroline-5-carboxylate reductase(nadh), EC 1.5.99.8
   1-Pyrroline-5-carboxylate + 2 H+ + NADH → NAD+ + L-Proline  (cytosol)
   Genes: WP_046305794.1

10. Putrescine Transaminase, EC 2.6.1.82
   2-Oxoglutarate + Putrescine → 4-Aminobutanal + L-Glutamate  (cytosol)

Subsystem: Arginine and proline metabolism